One subsystem of 2702.153 (emmamglass/Gardnerella_Pangenome), a genome-scale metabolic model of Gardnerella vaginalis: 12 reactions and 10 genes.
The model file names no subsystems; reactions are grouped by the subsystem or pathway that their identifiers have in BiGG, VMH, KEGG or MetaCyc, so a group may be only a fragment of its pathway.
Identifiers like gva:HMPREF0424_0240 are KEGG genes, often of other species, which seem to stand in for this genome's matching genes.

1. UDP-N-acetylmuramate:NADP+ oxidoreductase, EC 1.1.1.158, 1.3.1.98
   UDP-MurNAc + NADP <=> UDP-N-acetylglucosamine enolpyruvate + NADPH + H+  (cytosol)
   Genes: gva:HMPREF0424_0240

2. UDP-N-acetylmuramate:NADP+ oxidoreductase, EC 1.1.1.158, 1.3.1.98
   UDP-MurNAc + NAD <=> NADH + H+ + UDP-N-acetylglucosamine enolpyruvate  (cytosol)
   Genes: gva:HMPREF0424_0240

3. Udp-4-Deoxy-4-Formamido-L-Arabinose:Undecaprenyl-Phosphate 4-Deoxy-4-Formamido-L-Arabinosyltransferase, EC 2.4.2.-, 2.7.8.30
   UDP-L-Ara4FN + H+ + Undecaprenylphosphate <=> Undecaprenyl phosphate alpha-L-Ara4FN + UDP  (cytosol)
   Genes: pdq:CL55_00014920

4. chitobiose N-acetylglucosaminohydrolase, EC 3.2.1.52
   Chitobiose + H2O <=> 2 N-Acetyl-beta-D-glucosamine  (cytosol)
   Genes: rim:ROI_35740

5. [1,4-(N-Acetyl-beta-D-glucosaminyl)]n glycanohydrolase, EC 3.2.1.14
   H2O <=> N-Acetyl-D-glucosaminide  (cytosol)
   Genes: eth:CK496_07240

6. [1,4-(N-Acetyl-beta-D-glucosaminyl)]n glycanohydrolase, EC 3.2.1.14
   H2O => N-Acetyl-beta-D-glucosamine  (cytosol)
   Genes: eth:CK496_07240

7. N-Acetyl-D-glucosamine-6-phosphate amidohydrolase, EC 3.5.1.25
   N-Acetyl-D-glucosamine 6-phosphate + H2O <=> Acetate + D-Glucosamine phosphate  (cytosol)
   Genes: gvg:HMPREF0421_20182

8. D-Glucosamine-6-Phosphate Aminohydrolase (Ketol Isomerizing), EC 3.5.99.6
   H2O + D-Glucosamine phosphate <=> NH3 + 6-O-phosphonato-beta-D-fructofuranose  (cytosol)
   Genes: gvh:HMPREF9231_0060

9. Phosphoglucosamine Mutase, EC 5.4.2.10
   D-Glucosamine phosphate <=> D-Glucosamine1-phosphate  (cytosol)
   Genes: gva:HMPREF0424_1148

10. Glucosamine-1-Phosphate N-Acetyltransferase, EC 2.3.1.157
   D-Glucosamine1-phosphate + Acetyl-CoA => CoA + H+ + N-Acetyl-D-glucosamine1-phosphate  (cytosol)
   Genes: gvh:HMPREF9231_0599

11. Udp-N-Acetylglucosamine Diphosphorylase, EC 2.7.7.23
   UTP + N-Acetyl-D-glucosamine1-phosphate <=> PPi + UDP-N-acetylglucosamine  (cytosol)
   Genes: gvh:HMPREF9231_0599

12. Phosphoenolpyruvate:Udp-N-Acetyl-D-Glucosamine 1-Carboxyvinyl-Transferase, EC 2.5.1.7
   UDP-N-acetylglucosamine + Phosphoenolpyruvate => UDP-N-acetylglucosamine enolpyruvate + Phosphate  (cytosol)
   Genes: bcv:Bcav_3260 or gva:HMPREF0424_0206

Subsystem: Amino sugar and nucleotide sugar metabolism